Path2Models BMID000000140861: Fatty acid biosynthesis
Organism: Synechocystis sp. PCC 6803 substr. GT-I
45 reactions and 15 genes.
The model assigns no subsystems; reactions are grouped by the KEGG pathway of their KEGG reaction, so a group may be only a fragment of its pathway. Arrows are two-way because the pipeline did not curate directions.

1. R07765 (MNXR1839_i), EC 1.3.1.93
   H(+) + NADH(2-) + (2E)-Octadecenoyl-[acp] <=> Octadecanoyl-[acyl-carrier protein] + NAD(+)  (intracellular)
   Genes: SYNGTI_0460
   KEGG R07765

2. Acyl-[acyl-carrier-protein],hydrogen-donor:oxygen oxidoreductase (MNXR59480_i), EC 1.14.19.2
   Oleoyl-[acyl-carrier protein] + 2 H2O + an oxidized electron acceptor <=> Octadecanoyl-[acyl-carrier protein] + AH2 + dioxygen  (intracellular)
   Genes: SYNGTI_2537
   KEGG R03370

3. Hexadecanoyl-[acyl-carrier protein]:malonyl-CoA C-acyltransferase(decarboxylating, oxoacyl- and enoyl-reducing) (MNXR1835_i), EC 1.3.1.9, 2.3.1.86
   H(+) + NADH(2-) + trans-Hexadec-2-enoyl-[acp] <=> NAD(+) + palmitoyl-[acyl-carrier protein]  (intracellular)
   Genes: SYNGTI_0460
   KEGG R04969

4. R07762 (MNXR36453_i), EC 2.3.1.179, 2.3.1.199, 2.3.1.41
   CO(2) + 3-Oxostearoyl-[acp] + holo-[acyl-carrier protein] <=> carboxyacetyl-[acyl-carrier protein] + palmitoyl-[acyl-carrier protein]  (intracellular)
   Genes: SYNGTI_0737 or SYNGTI_1515
   KEGG R07762

5. Hexadecanoyl-[acyl-carrier protein:malonyl-CoA C-acyltransferase(decarboxylating, oxoacyl- and enoyl-reducing and thioester-hydrolysing) (MNXR1836_i), EC 1.3.1.10, 2.3.1.85
   H(+) + trans-Hexadec-2-enoyl-[acp] + NADPH <=> NADP(+) + palmitoyl-[acyl-carrier protein]  (intracellular)
   Genes: SYNGTI_0460
   KEGG R04970

6. R07763 (MNXR192_i), EC 1.1.1.100
   H(+) + 3-Oxostearoyl-[acp] + NADPH <=> 3-Hydroxyoctadecanoyl-[acp] + NADP(+)  (intracellular)
   Genes: SYNGTI_1040 or SYNGTI_2137
   KEGG R07763

7. R07764 (MNXR148_i), EC 4.2.1.134
   H2O + (2E)-Octadecenoyl-[acp] <=> 3-Hydroxyoctadecanoyl-[acp]  (intracellular)
   Genes: SYNGTI_1331
   KEGG R07764

8. (3R)-3-Hydroxypalmitoyl-[acyl-carrier-protein]:NADP+ oxidoreductase (MNXR190_i), EC 1.1.1.100, 2.3.1.85, 2.3.1.86
   H(+) + 3-oxopalmitoyl-[acyl-carrier protein] + NADPH <=> (3R)-3-Hydroxypalmitoyl-[acyl-carrier protein] + NADP(+)  (intracellular)
   Genes: SYNGTI_1040 or SYNGTI_2137
   KEGG R04543

9. (3R)-3-Hydroxypalmitoyl-[acyl-carrier-protein] hydro-lyase (MNXR146_i), EC 2.3.1.85, 2.3.1.86, 4.2.1.59, 4.2.1.61
   H2O + trans-Hexadec-2-enoyl-[acp] <=> (3R)-3-Hydroxypalmitoyl-[acyl-carrier protein]  (intracellular)
   Genes: SYNGTI_1331
   KEGG R04544

10. (3R)-3-Hydroxytetradecanoyl-[acyl-carrier-protein]:NADP+ oxidoreductase (MNXR188_i), EC 1.1.1.100, 2.3.1.85, 2.3.1.86
   H(+) + 3-Oxotetradecanoyl-[acp] + NADPH <=> (3R)-3-Hydroxytetradecanoyl-[acyl-carrier protein] + NADP(+)  (intracellular)
   Genes: SYNGTI_1040 or SYNGTI_2137
   KEGG R04566

11. (3R)-3-Hydroxypalmitoyl-[acyl-carrier-protein] hydro-lyase (MNXR144_i), EC 2.3.1.85, 2.3.1.86, 4.2.1.59, 4.2.1.61
   H2O + trans-Tetradec-2-enoyl-[acp] <=> (3R)-3-Hydroxytetradecanoyl-[acyl-carrier protein]  (intracellular)
   Genes: SYNGTI_1331
   KEGG R04568

12. (3R)-3-Hydroxydodecanoyl-[acyl-carrier-protein]:NADP+ oxidoreductase (MNXR186_i), EC 1.1.1.100, 2.3.1.85, 2.3.1.86
   H(+) + 3-Oxododecanoyl-[acp] + NADPH <=> (R)-3-Hydroxydodecanoyl-[acp] + NADP(+)  (intracellular)
   Genes: SYNGTI_1040 or SYNGTI_2137
   KEGG R04964

13. (3R)-3-Hydroxybutanoyl-[acyl-carrier-protein] hydro-lyase (MNXR142_i), EC 2.3.1.85, 2.3.1.86, 4.2.1.58, 4.2.1.59, 4.2.1.60, 4.2.1.61
   H2O + trans-Dodec-2-enoyl-[acp] <=> (R)-3-Hydroxydodecanoyl-[acp]  (intracellular)
   Genes: SYNGTI_1331
   KEGG R04965

14. (3R)-3-Hydroxydecanoyl-[acyl-carrier-protein]:NADP+ oxidoreductase (MNXR185_i), EC 1.1.1.100, 2.3.1.85, 2.3.1.86
   H(+) + 3-Oxodecanoyl-[acp] + NADPH <=> (3R)-3-Hydroxydecanoyl-[acyl-carrier protein] + NADP(+)  (intracellular)
   Genes: SYNGTI_1040 or SYNGTI_2137
   KEGG R04534

15. (3R)-3-Hydroxybutanoyl-[acyl-carrier-protein] hydro-lyase (MNXR141_i), EC 2.3.1.85, 2.3.1.86, 4.2.1.58, 4.2.1.59, 4.2.1.60, 4.2.1.61
   H2O + trans-Dec-2-enoyl-[acp] <=> (3R)-3-Hydroxydecanoyl-[acyl-carrier protein]  (intracellular)
   Genes: SYNGTI_1331
   KEGG R04535

16. (3R)-3-Hydroxyoctanoyl-[acyl-carrier-protein]:NADP+ oxidoreductase (MNXR196_i), EC 1.1.1.100, 2.3.1.85, 2.3.1.86
   H(+) + 3-Oxooctanoyl-[acp] + NADPH <=> (3R)-3-Hydroxyoctanoyl-[acyl-carrier protein] + NADP(+)  (intracellular)
   Genes: SYNGTI_1040 or SYNGTI_2137
   KEGG R04536

17. (3R)-3-Hydroxybutanoyl-[acyl-carrier-protein] hydro-lyase (MNXR152_i), EC 2.3.1.85, 2.3.1.86, 4.2.1.58, 4.2.1.59, 4.2.1.61
   H2O + trans-Oct-2-enoyl-[acp] <=> (3R)-3-Hydroxyoctanoyl-[acyl-carrier protein]  (intracellular)
   Genes: SYNGTI_1331
   KEGG R04537

18. (3R)-3-Hydroxyhexanoyl-[acyl-carrier-protein]:NADP+ oxidoreductase (MNXR195_i), EC 1.1.1.100, 2.3.1.85, 2.3.1.86
   H(+) + 3-Oxohexanoyl-[acp] + NADPH <=> (R)-3-Hydroxyhexanoyl-[acp] + NADP(+)  (intracellular)
   Genes: SYNGTI_1040 or SYNGTI_2137
   KEGG R04953

19. (3R)-3-Hydroxybutanoyl-[acyl-carrier-protein] hydro-lyase (MNXR151_i), EC 2.3.1.85, 2.3.1.86, 4.2.1.58, 4.2.1.59
   H2O + trans-Hex-2-enoyl-[acp] <=> (R)-3-Hydroxyhexanoyl-[acp]  (intracellular)
   Genes: SYNGTI_1331
   KEGG R04954

20. (3R)-3-Hydroxybutanoyl-[acyl-carrier protein]:NADP+ oxidoreductase (MNXR15709_i), EC 1.1.1.100, 2.3.1.85, 2.3.1.86
   H(+) + acetoacetyl-[acyl-carrier protein] + NADPH <=> NADP(+) + (3R)-3-Hydroxybutanoyl-[acyl-carrier protein]  (intracellular)
   Genes: SYNGTI_1040 or SYNGTI_2137
   KEGG R04533

21. (3R)-3-Hydroxybutanoyl-[acyl-carrier-protein] hydro-lyase (MNXR7646_i), EC 4.2.1.58, 4.2.1.59
   H2O + But-2-enoyl-[acyl-carrier protein] <=> (3R)-3-Hydroxybutanoyl-[acyl-carrier protein]  (intracellular)
   Genes: SYNGTI_1331
   KEGG R04428

22. Tetradecanoyl-[acyl-carrier protein]:malonyl-CoA C-acyltransferase(decarboxylating, oxoacyl- and enoyl-reducing and thioester-hydrolysing) (MNXR1832_i), EC 1.3.1.10, 2.3.1.85
   H(+) + trans-Tetradec-2-enoyl-[acp] + NADPH <=> NADP(+) + myristoyl-[acyl-carrier protein]  (intracellular)
   Genes: SYNGTI_0460
   KEGG R04967

23. Tetradecanoyl-[acyl-carrier protein]:malonyl-[acyl-carrier-protein] C-acyltransferase (decarboxylating) (MNXR36129_i), EC 2.3.1.179, 2.3.1.180, 2.3.1.41, 2.3.1.85, 2.3.1.86
   CO(2) + 3-oxopalmitoyl-[acyl-carrier protein] + holo-[acyl-carrier protein] <=> carboxyacetyl-[acyl-carrier protein] + myristoyl-[acyl-carrier protein]  (intracellular)
   Genes: SYNGTI_0737 or SYNGTI_1515
   KEGG R04968

24. Acyl-[acyl-carrier-protein]:malonyl-[acyl-carrier-protein] C-acyltransferase (decarboxylating) (MNXR36022_i), EC 2.3.1.179, 2.3.1.180, 2.3.1.41, 2.3.1.85, 2.3.1.86
   acetyl-[acyl-carrier protein] + carboxyacetyl-[acyl-carrier protein] <=> acetoacetyl-[acyl-carrier protein] + CO(2) + holo-[acyl-carrier protein]  (intracellular)
   Genes: SYNGTI_1442 or SYNGTI_0737 or SYNGTI_1515
   KEGG R04355

25. acetyl-CoA:[acyl-carrier-protein] S-acetyltransferase (MNXR35617_i), EC 2.3.1.179, 2.3.1.180, 2.3.1.38, 2.3.1.41, 2.3.1.85, 2.3.1.86
   CoA + acetyl-[acyl-carrier protein] <=> acetyl-CoA(4-) + holo-[acyl-carrier protein]  (intracellular)
   Genes: SYNGTI_1442
   KEGG R01624

26. dodecanoyl-[acyl-carrier-protein]:malonyl-[acyl-carrier-protein] C-acyltransferase (decarboxylating) (MNXR54913_i), EC 2.3.1.179, 2.3.1.180, 2.3.1.41, 2.3.1.85, 2.3.1.86
   CO(2) + 3-Oxotetradecanoyl-[acp] + holo-[acyl-carrier protein] <=> carboxyacetyl-[acyl-carrier protein] + a dodecanoyl-[acp]  (intracellular)
   Genes: SYNGTI_0737 or SYNGTI_1515
   KEGG R04726

27. Dodecanoyl-[acyl-carrier protein]:malonyl-CoA C-acyltransferase(decarboxylating, oxoacyl- and enoyl-reducing) (MNXR55308_i), EC 1.3.1.9, 2.3.1.86
   H(+) + NADH(2-) + trans-Dodec-2-enoyl-[acp] <=> a dodecanoyl-[acp] + NAD(+)  (intracellular)
   Genes: SYNGTI_0460
   KEGG R04724

28. Dodecanoyl-[acyl-carrier protein]: malonyl-CoA C-acyltransferase(decarboxylating, oxoacyl- and enoyl-reducing and thioester-hydrolysing) (MNXR55309_i), EC 1.3.1.10, 2.3.1.85
   H(+) + trans-Dodec-2-enoyl-[acp] + NADPH <=> NADP(+) + a dodecanoyl-[acp]  (intracellular)
   Genes: SYNGTI_0460
   KEGG R04725

29. Dodecanoyl-[acyl-carrier-protein] hydrolase (MNXR36855_i), EC 3.1.2.14, 3.1.2.21
   H2O + a dodecanoyl-[acp] <=> H(+) + laurate + holo-[acyl-carrier protein]  (intracellular)
   KEGG R04014

30. Decanoyl-[acyl-carrier protein]:malonyl-[acyl-carrier-protein] C-acyltransferase (decarboxylating) (MNXR36128_i), EC 2.3.1.179, 2.3.1.180, 2.3.1.41, 2.3.1.85, 2.3.1.86
   CO(2) + 3-Oxododecanoyl-[acp] + holo-[acyl-carrier protein] <=> decanoyl-[acyl-carrier protein] + carboxyacetyl-[acyl-carrier protein]  (intracellular)
   Genes: SYNGTI_0737 or SYNGTI_1515
   KEGG R04963

31. Decanoyl-[acyl-carrier protein]:malonyl-CoA C-acyltransferase(decarboxylating, oxoacyl- and enoyl-reducing) (MNXR1825_i), EC 1.3.1.9, 2.3.1.86
   H(+) + NADH(2-) + trans-Dec-2-enoyl-[acp] <=> decanoyl-[acyl-carrier protein] + NAD(+)  (intracellular)
   Genes: SYNGTI_0460
   KEGG R04961

32. Decanoyl-[acyl-carrier protein]:malonyl-CoA C-acyltransferase(decarboxylating, oxoacyl- and enoyl-reducing and thioester-hydrolysing) (MNXR1826_i), EC 1.3.1.10, 2.3.1.85
   H(+) + trans-Dec-2-enoyl-[acp] + NADPH <=> decanoyl-[acyl-carrier protein] + NADP(+)  (intracellular)
   Genes: SYNGTI_0460
   KEGG R04962

33. Octanoyl-[acyl-carrier protein]:malonyl-CoA C-acyltransferase(decarboxylating, oxoacyl- and enoyl-reducing and thioester-hydrolysing) (MNXR1848_i), EC 1.3.1.10, 2.3.1.85
   H(+) + trans-Oct-2-enoyl-[acp] + NADPH <=> NADP(+) + octanoyl-[acyl-carrier protein]  (intracellular)
   Genes: SYNGTI_0460
   KEGG R04959

34. Hexanoyl-[acyl-carrier protein]:oxoacyl- and enoyl-reducing and thioester-hydrolysing) (MNXR1846_i), EC 1.3.1.10, 2.3.1.85
   H(+) + trans-Hex-2-enoyl-[acp] + NADPH <=> Hexanoyl-[acp] + NADP(+)  (intracellular)
   Genes: SYNGTI_0460
   KEGG R04956

35. hexanoyl-[acyl-carrier protein]:malonyl-[acyl-carrier-protein] C-acyltransferase (decarboxylating) (MNXR36126_i), EC 2.3.1.179, 2.3.1.180, 2.3.1.41, 2.3.1.85, 2.3.1.86
   CO(2) + 3-Oxooctanoyl-[acp] + holo-[acyl-carrier protein] <=> carboxyacetyl-[acyl-carrier protein] + Hexanoyl-[acp]  (intracellular)
   Genes: SYNGTI_0737 or SYNGTI_1515
   KEGG R04957

36. Hexanoyl-[acyl-carrier protein]:malonyl-CoA C-acyltransferase(decarboxylating, oxoacyl- and enoyl-reducing) (MNXR1845_i), EC 1.3.1.9, 2.3.1.86
   H(+) + NADH(2-) + trans-Hex-2-enoyl-[acp] <=> Hexanoyl-[acp] + NAD(+)  (intracellular)
   Genes: SYNGTI_0460
   KEGG R04955

37. Tetradecanoyl-[acyl-carrier protein]:malonyl-CoA C-acyltransferase(decarboxylating, oxoacyl- and enoyl-reducing) (MNXR1831_i), EC 1.3.1.9, 2.3.1.86
   H(+) + NADH(2-) + trans-Tetradec-2-enoyl-[acp] <=> myristoyl-[acyl-carrier protein] + NAD(+)  (intracellular)
   Genes: SYNGTI_0460
   KEGG R04966

38. Octanoyl-[acyl-carrier protein]:malonyl-CoA C-acyltransferase(decarboxylating, oxoacyl- and enoyl-reducing) (MNXR1847_i), EC 1.3.1.9, 2.3.1.86
   H(+) + NADH(2-) + trans-Oct-2-enoyl-[acp] <=> NAD(+) + octanoyl-[acyl-carrier protein]  (intracellular)
   Genes: SYNGTI_0460
   KEGG R04958

39. Butyryl-[acyl-carrier protein]:malonyl-CoA C-acyltransferase(decarboxylating, oxoacyl- and enoyl-reducing) (MNXR1843_i), EC 1.3.1.9, 2.3.1.86
   H(+) + NADH(2-) + But-2-enoyl-[acyl-carrier protein] <=> Butyryl-[acp] + NAD(+)  (intracellular)
   Genes: SYNGTI_0460
   KEGG R04429

40. butyryl-[acyl-carrier protein]:malonyl-[acyl-carrier-protein] C-acyltransferase (decarboxylating) (MNXR36125_i), EC 2.3.1.179, 2.3.1.180, 2.3.1.41, 2.3.1.85, 2.3.1.86
   CO(2) + 3-Oxohexanoyl-[acp] + holo-[acyl-carrier protein] <=> carboxyacetyl-[acyl-carrier protein] + Butyryl-[acp]  (intracellular)
   Genes: SYNGTI_0737 or SYNGTI_1515
   KEGG R04952

41. Butyryl-[acyl-carrier protein]:malonyl-CoA C-acyltransferase(decarboxylating, oxoacyl- and enoyl-reducing and thioester-hydrolysing) (MNXR1844_i), EC 1.3.1.10
   H(+) + But-2-enoyl-[acyl-carrier protein] + NADPH <=> Butyryl-[acp] + NADP(+)  (intracellular)
   Genes: SYNGTI_0460
   KEGG R04430

42. Octanoyl-[acyl-carrier protein]:malonyl-[acyl-carrier-protein] C-acyltransferase (decarboxylating) (MNXR36127_i), EC 2.3.1.179, 2.3.1.180, 2.3.1.41, 2.3.1.85, 2.3.1.86
   CO(2) + 3-Oxodecanoyl-[acp] + holo-[acyl-carrier protein] <=> carboxyacetyl-[acyl-carrier protein] + octanoyl-[acyl-carrier protein]  (intracellular)
   Genes: SYNGTI_0737 or SYNGTI_1515
   KEGG R04960

43. Malonyl-CoA:[acyl-carrier-protein] S-malonyltransferase (MNXR35619_i), EC 2.3.1.0, 2.3.1.39, 2.3.1.85, 2.3.1.86
   CoA + carboxyacetyl-[acyl-carrier protein] <=> malonyl-CoA(5-) + holo-[acyl-carrier protein]  (intracellular)
   Genes: SYNGTI_0694
   KEGG R01626

44. Acetyl-CoA:carbon-dioxide ligase (ADP-forming) (MNXR358_i), EC 6.4.1.2
   H(+) + malonyl-CoA(5-) + ADP + phosphate <=> acetyl-CoA(4-) + ATP + bicarbonate  (intracellular)
   Genes: SYNGTI_2127 or SYNGTI_2287 or SYNGTI_2334 or SYNGTI_3047
   KEGG R00742

45. Palmitate:CoA ligase (AMP-forming) (MNXR2003_i), EC 6.2.1.12, 6.2.1.3
   diphosphate(3-) + AMP + palmitoyl-CoA <=> palmitate + CoA + ATP  (intracellular)
   Genes: SYNGTI_0448 or MetaCyc_GJOT_454_MONOMER
   KEGG R01280

Genes: SYNGTI_0460, SYNGTI_1331, SYNGTI_0737, SYNGTI_1515, SYNGTI_1040, SYNGTI_2137, SYNGTI_1442, SYNGTI_0694, SYNGTI_0448, MetaCyc_GJOT_454_MONOMER, SYNGTI_2127, SYNGTI_2287, SYNGTI_2334, SYNGTI_3047, SYNGTI_2537